Metabolism of Cofactors and Vitamins:Ubiquinone and other terpenoid-quinone biosynthesis in an organism or community that the file does not name
Subsystem of iCY1106_github_orig (zoey-rw/soil_microbe_GEMs), a genome-scale metabolic model of an organism or community that the file does not name. It holds 11 reactions and 7 genes.

1. hexaprenyl-diphosphate synthase (MAL0798), EC 2.5.1.82, 2.5.1.83
   geranylgeranyl diphosphate + 2 isopentenyl diphosphate => 2 diphosphate + all-trans-Hexaprenyl diphosphate  (cytoplasm)
   Genes: MA-213-299

2. Hydroxybenzoate octaprenyltransferase, mitochondrial (MAL0797), EC 2.5.1.-
   H+ + all-trans-Hexaprenyl diphosphate + 4-hydroxybenzoate => diphosphate + 3-Hexaprenyl-4-hydroxybenzoate  (cytoplasm)
   Genes: MA-189-394

3. no ec (MAL0800)
   oxygen + 2 3-Hexaprenyl-4-hydroxybenzoate => 2 3-Hexaprenyl-4,5-dihydroxybenzoate  (mitochondrion)

4. dihydroxyhexaprenylbenzoate methyltransferase (MAL0801), EC 2.1.1.114
   s-adenosyl-l-methionine + 3-Hexaprenyl-4,5-dihydroxybenzoate => H+ + s-adenosyl-l-homocysteine + 3-Hexaprenyl-4-hydroxy-5-methoxybenzoate  (mitochondrion)
   Genes: MA-153-81

5. 3-demethylubiquinone-9 3-methyltransferase (MAL0802)
   H+ + 3-Hexaprenyl-4-hydroxy-5-methoxybenzoate => CO2 + 2-Hexaprenyl-6-methoxyphenol  (mitochondrion)

6. 2-octaprenyl-6-methoxyphenol hydroxylase (MAL0803), EC 1.14.13.-
   NADPH + oxygen + 2-Hexaprenyl-6-methoxyphenol => NADP+ + H+ + H2O + 2-hexaprenyl-6-methoxy-1,4-benzoquinone  (mitochondrion)
   Genes: MA-297-182

7. ubiquinone biosynthesis methyltransferase (MAL0804), EC 2.1.1.201
   s-adenosyl-l-methionine + 2-hexaprenyl-6-methoxy-1,4-benzoquinone => H+ + s-adenosyl-l-homocysteine + 2-Hexaprenyl-3-methyl-6-methoxy-1,4-benzoquinone  (mitochondrion)
   Genes: MA-297-226

8. ubiquinone biosynthesis monooxygenase Coq7 (MAL0805), EC 1.14.13.-
   NADPH + H+ + oxygen + 2-Hexaprenyl-3-methyl-6-methoxy-1,4-benzoquinone => NADP+ + H2O + 2-Hexaprenyl-3-methyl-5-hydroxy-6-methoxy-1,4-benzoquinone  (mitochondrion)
   Genes: MA-072-87

9. hexaprenylbenzoate methyltransferase (MAL0799), EC 2.1.1.114
   s-adenosyl-l-methionine + 2-Hexaprenyl-3-methyl-5-hydroxy-6-methoxy-1,4-benzoquinone => H+ + 2 ubiquinone + s-adenosyl-l-homocysteine  (mitochondrion)
   Genes: MA-153-81

10. 4-hydroxybenzoate hexaprenyltransferase (MAL0811), EC 2.5.1.-
   4-hydroxybenzoate + 2-Octaprenylphenol => diphosphate + H+ + 4-Hydroxy-3-octaprenylbenzoate  (mitochondrion)
   Genes: MA-184-312

11. homogenitisate phytyltransferase (MAL0812), EC 2.5.1.-
   H+ + homogentisate + phytyl diphosphate => diphosphate + CO2 + 2-Methyl-6-phytylquinol  (mitochondrion)
   Genes: MA-184-312

Genes: MA-189-394, MA-213-299, MA-153-81, MA-297-182, MA-297-226, MA-072-87, MA-184-312